D-Amino acid metabolism - Mycobacterium tuberculosis variant microti
KEGG pathway mmic00470
Organism: Mycobacterium tuberculosis variant microti (Prokaryotes > Bacteria > Actinomycetota > Mycobacterium)
Derived from the reference map by orthology, which does not show that the pathway is active here.
Class: Metabolism > Metabolism of other amino acids

Reactions
cis-4-Hydroxy-D-proline => 1-Pyrroline-4-hydroxy-2-carboxylate. cis-4-Hydroxy-D-proline + Oxygen <=> 1-Pyrroline-4-hydroxy-2-carboxylate + Hydrogen peroxide (R04221, EC 1.4.3.3). Catalysed by D-amino-acid oxidase: RN08_2116.
D-Ornithine => 5-Amino-2-oxopentanoic acid. D-Ornithine + H2O + Oxygen <=> 5-Amino-2-oxopentanoic acid + Ammonia + Hydrogen peroxide (R02457, EC 1.4.3.3). Catalysed by D-amino-acid oxidase: RN08_2116.
D-Arginine => 5-Guanidino-2-oxopentanoate. D-Arginine + H2O + Oxygen <=> 5-Guanidino-2-oxopentanoate + Ammonia + Hydrogen peroxide (R02923, EC 1.4.3.3). Catalysed by D-amino-acid oxidase: RN08_2116.
L-Alanine <=> D-Alanine (R00401, EC 5.1.1.1). Catalysed by alanine racemase: RN08_3776.
D-Alanine => D-Alanyl-D-alanine. ATP + 2 D-Alanine <=> ADP + Orthophosphate + D-Alanyl-D-alanine (R01150, EC 6.3.2.4). Catalysed by D-alanine-D-alanine ligase: RN08_3289.
D-Glutamine => D-Glutamate. D-Glutamine + H2O <=> D-Glutamate + Ammonia (R01579, EC 3.5.1.2). Catalysed by phosphoribosylformylglycinamidine synthase subunit PurQ / glutaminase: RN08_0881.
D-Glutamate => UDP-N-acetylmuramoyl-L-alanyl-D-glutamate. ATP + UDP-N-acetylmuramoyl-L-alanine + D-Glutamate <=> ADP + Orthophosphate + UDP-N-acetylmuramoyl-L-alanyl-D-glutamate (R02783, EC 6.3.2.9). Catalysed by UDP-N-acetylmuramoylalanine--D-glutamate ligase: RN08_2390.
L-Glutamate <=> D-Glutamate (R00260, EC 5.1.1.3). Catalysed by glutamate racemase: RN08_1497.
D-Proline => 1-Pyrroline-2-carboxylate. D-Proline + Oxygen <=> 1-Pyrroline-2-carboxylate + Hydrogen peroxide (R02894, EC 1.4.3.3). Catalysed by D-amino-acid oxidase: RN08_2116.
LL-2,6-Diaminoheptanedioate <=> meso-2,6-Diaminoheptanedioate (R02735, EC 5.1.1.7). Catalysed by diaminopimelate epimerase: RN08_3011.
meso-2,6-Diaminoheptanedioate => L-Lysine. meso-2,6-Diaminoheptanedioate <=> L-Lysine + CO2 (R00451, EC 4.1.1.20). Catalysed by diaminopimelate decarboxylase: RN08_1447.
